SRR9206475.asm1 (Gibbons-Lab/2021_microbiome_course_data): Folate Metabolism
Organism: an organism or community that the file does not name
16 reactions and 16 genes.
The model file names no subsystems; reactions are grouped by the subsystem or pathway that their identifiers have in BiGG, VMH, KEGG or MetaCyc, so a group may be only a fragment of its pathway.

1. Alkaline phosphatase  Dihydroneopterin (AKP1), EC 3.1.3.1
   2-Amino-4-hydroxy-6-(erythro-1,2,3-trihydroxypropyl)dihydropteridine triphosphate + 3 H2O → Dihydroneopterin + 2 H+ + 3 Phosphate  (cytosol)
   Genes: k141_582_18

2. Folate reductase (FOLR2), EC 1.5.1.3
   Folate + Nicotinamide adenine dinucleotide phosphate - reduced + H+ → 7,8-Dihydrofolate + Nicotinamide adenine dinucleotide phosphate  (cytosol)
   Genes: k141_294_104

3. 2-amino-4-hydroxy-6-hydroxymethyldihydropteridine diphosphokinase (HPPK)
   2 Amino 4 hydroxy 6 hydroxymethyl 7 8 dihydropteridine + ATP → 2 Amino 4 hydroxy 6 hydroxymethyl 7 8 dihydropteridine diphosphate + AMP + H+  (cytosol)
   Genes: k141_471_11 or k141_605_29 or k141_849_6

4. Dihydropteroate synthase (FOLD3), EC 2.5.1.15
   2 Amino 4 hydroxy 6 hydroxymethyl 7 8 dihydropteridine diphosphate + 4-Aminobenzoate → Dihydropteroate + Diphosphate  (cytosol)
   Genes: k141_605_29

5. Aminomethyltransferase (FOMETRi), EC 2.1.2.10
   5-Formyltetrahydrofolate + H+ → H2O + 5,10-Methenyltetrahydrofolate  (cytosol)
   Genes: k141_857_13

6. Methenyltetrahydrofolate cyclohydrolase (MTHFC), EC 1.5.1.15, 3.5.4.9
   H2O + 5,10-Methenyltetrahydrofolate ⇌ 10-Formyltetrahydrofolate + H+  (cytosol)
   Genes: k141_141_14 or k141_413_58

7. Formyltetrahydrofolate deformylase (FTHFD), EC 3.5.1.10
   10-Formyltetrahydrofolate + H2O → Formate + H+ + 5,6,7,8-Tetrahydrofolate  (cytosol)
   Genes: k141_281_51

8. Formate-tetrahydrofolate ligase (FTHFLi), EC 6.3.4.3
   ATP + Formate + 5,6,7,8-Tetrahydrofolate → 10-Formyltetrahydrofolate + ADP + Phosphate  (cytosol)
   Genes: k141_141_14 or k141_413_58

9. Glycine Cleavage System (GLYCL), EC 1.4.4.2, 1.8.1.4, 2.1.2.10
   Glycine + Nicotinamide adenine dinucleotide + 5,6,7,8-Tetrahydrofolate → CO2 + 5,10-Methylenetetrahydrofolate + Nicotinamide adenine dinucleotide - reduced + Ammonium  (cytosol)
   Genes: k141_812_50 or (k141_471_25 and k141_547_55 and k141_812_50 and k141_857_13)

10. Methylenetetrahydrofolate dehydrogenase (NADP) (MTHFD), EC 1.5.1.5
   5,10-Methylenetetrahydrofolate + Nicotinamide adenine dinucleotide phosphate ⇌ 5,10-Methenyltetrahydrofolate + Nicotinamide adenine dinucleotide phosphate - reduced  (cytosol)
   Genes: k141_141_14 or k141_413_58

11. Methenyltetrahydrofolate cyclohydrolase (MTHFC_1), EC 1.5.1.15, 3.5.4.9
   H2O + 5,10-Methenyltetrahydrofolate → 10-Formyltetrahydrofolate + H+  (cytosol)
   Genes: k141_141_14

12. Tetrahydrofolate aminomethyltransferase (THFAT), EC 2.1.2.10
   H2O + 5,10-Methenyltetrahydrofolate → 5-Formyltetrahydrofolate + H+  (cytosol)
   Genes: k141_413_57

13. 5 formethyltetrahydrofolate cyclo ligase (FTHFCL), EC 6.3.3.2
   5-Formyltetrahydrofolate + ATP → ADP + 5,10-Methenyltetrahydrofolate + Phosphate  (cytosol)
   Genes: k141_548_5

14. Methylenetetrahydrofolate dehydrogenase  NAD (MTHFD2i), EC 1.5.1.15
   5,10-Methylenetetrahydrofolate + Nicotinamide adenine dinucleotide → 5,10-Methenyltetrahydrofolate + Nicotinamide adenine dinucleotide - reduced  (cytosol)
   Genes: k141_141_14

15. 5,10-methylenetetrahydrofolate reductase (NADH) (MTHFR2), EC 1.5.1.20
   2 H+ + 5,10-Methylenetetrahydrofolate + Nicotinamide adenine dinucleotide - reduced → 5-Methyltetrahydrofolate + Nicotinamide adenine dinucleotide  (cytosol)
   Genes: k141_298_27

16. 5 10 methylenetetrahydrofolatereductase  NADPH (MTHFR3), EC 1.5.1.20
   2 H+ + 5,10-Methylenetetrahydrofolate + Nicotinamide adenine dinucleotide phosphate - reduced → 5-Methyltetrahydrofolate + Nicotinamide adenine dinucleotide phosphate  (cytosol)
   Genes: k141_298_27 or k141_818_46